A KEGG organism pathway
Organism: Microbulbifer bruguierae (Prokaryotes > Bacteria > other Gammaproteobacteria > Microbulbifer)
Derived from the reference map by orthology, which does not show that the pathway is active here.

## Reactions
* 2-Hydroxymuconate <=> gamma-Oxalocrotonate (R03966, EC 5.3.2.6). Catalysed by 4-oxalocrotonate tautomerase: PVT68_01390.
* 2-Hydroxy-5-methyl-cis,cis-muconate <=> 2-Oxo-5-methyl-cis-muconate (R05389, EC 5.3.2.6). Catalysed by 4-oxalocrotonate tautomerase: PVT68_01390.
* 4-Methylbenzyl alcohol => p-Tolualdehyde. 4-Methylbenzyl alcohol + NAD+ <=> p-Tolualdehyde + NADH + H+ (R05282, EC 1.1.1.90). Catalysed by aryl-alcohol dehydrogenase: PVT68_03895.
* 2-Methylbenzyl alcohol => 2-Methylbenzaldehyde. 2-Methylbenzyl alcohol + NAD+ <=> 2-Methylbenzaldehyde + NADH + H+ (R05348, EC 1.1.1.90). Catalysed by aryl-alcohol dehydrogenase: PVT68_03895.
* 3-Methylbenzyl alcohol => 3-Methylbenzaldehyde. 3-Methylbenzyl alcohol + NAD+ <=> 3-Methylbenzaldehyde + NADH + H+ (R05347, EC 1.1.1.90). Catalysed by aryl-alcohol dehydrogenase: PVT68_03895.
* 5-Carboxymethyl-2-hydroxymuconate <=> 5-Carboxy-2-oxohept-3-enedioate (R04379, EC 5.3.3.10). Catalysed by 5-carboxymethyl-2-hydroxymuconate isomerase: PVT68_06030.
* Benzyl alcohol => Benzaldehyde. Benzyl alcohol + NAD+ <=> Benzaldehyde + NADH + H+ (R01763, EC 1.1.1.90). Catalysed by aryl-alcohol dehydrogenase: PVT68_03895.
* 3-Carboxy-cis,cis-muconate => 2-Carboxy-2,5-dihydro-5-oxofuran-2-acetate. 2-Carboxy-2,5-dihydro-5-oxofuran-2-acetate <=> 3-Carboxy-cis,cis-muconate (R03307, EC 5.5.1.2). Catalysed by 3-carboxy-cis,cis-muconate cycloisomerase: PVT68_12265.
* Phenol => 4-Hydroxybenzoate. 4-Hydroxybenzoate <=> Phenol + CO2 (R01238, EC 4.1.1.61). Catalysed by flavin prenyltransferase: PVT68_06735.
* 1-Hydroxymethylnaphthalene => 1-Naphthaldehyde. 1-Hydroxymethylnaphthalene + NAD+ <=> 1-Naphthaldehyde + NADH + H+ (R06917, EC 1.1.1.1). Catalysed by S-(hydroxymethyl)glutathione dehydrogenase / alcohol dehydrogenase: PVT68_15385; alcohol dehydrogenase, propanol-preferring: adhP (PVT68_07085).
* (2-Naphthyl)methanol => 2-Naphthaldehyde. (2-Naphthyl)methanol + NAD+ <=> 2-Naphthaldehyde + NADH + H+ (R06927, EC 1.1.1.1). Catalysed by S-(hydroxymethyl)glutathione dehydrogenase / alcohol dehydrogenase: PVT68_15385; alcohol dehydrogenase, propanol-preferring: adhP.

This pathway is Degradation of aromatic compounds - Microbulbifer bruguierae.
KEGG pathway mbrg01220
Class: Pathway map
